One subsystem of AGORA2 Escherichia coli DEC14D, a genome-scale metabolic model of Escherichia coli DEC14D, version 2.01: 36 reactions and 67 genes.

1. S-(2-Hydroxyacyl)glutathione hydrolase
   H2O + S-(2-Hydroxyacyl)glutathione <=> 2-Hydroxy carboxylate + Reduced glutathione  (cytosol)
   Genes: WP_000286489.1

2. Lactoylglutathione Lyase, EC 4.4.1.5
   Reduced glutathione + methylglyoxal => (R)-S-lactoylglutathionate(1-)  (cytosol)
   Genes: WP_001237796.1 or BE27_RS14880

3. Hydroxyacylglutathione Hydrolase, EC 3.1.2.6
   H2O + (R)-S-lactoylglutathionate(1-) => Reduced glutathione + H+ + D-lactate  (cytosol)
   Genes: (BE27_RS22665 or WP_001052751.1) or WP_000286489.1

4. D-Lactate dehydrogenase irreversible, EC 1.1.2.4, 1.1.2.5
   2 Ferricytochrome c + D-lactate => 2 Ferrocytochrome C + 2 H+ + Pyruvate  (cytosol)
   Genes: BE27_RS12330 or WP_000097390.1 or BE27_RS16175

5. 2-aceto-2-hydroxybutanoate synthase, EC 2.2.1.6
   2-Oxobutanoate + H+ + Pyruvate => (S)-2-Aceto-2-hydroxybutanoate + CO2  (cytosol)
   Genes: WP_000168480.1

6. 4-hydroxy-2-oxohexanoate pyruvate-lyase (propanal-forming)
   Propanal + Pyruvate <=> 4-Hydroxy-2-oxohexanoate  (cytosol)
   Genes: WP_001013499.1 or BE27_RS21975

7. D-Lactate Dehydrogenase, EC 1.1.1.28
   D-lactate + NAD+ <=> H+ + NADH + Pyruvate  (cytosol)
   Genes: (WP_000097390.1 or BE27_RS12330 or BE27_RS16175) or (BE27_RS16175 or WP_000097390.1 or BE27_RS12330)

8. pyruvate formate lyase, EC 2.3.1.54
   CoA + Pyruvate => Acetyl-CoA + Formate  (cytosol)
   Genes: (BE27_RS18465 or BE27_RS07210 or BE27_RS02755 or BE27_RS19085) or (BE27_RS02750 or BE27_RS19080 or BE27_RS18470)

9. acetaldehyde dehydrogenase (acetylating), EC 1.2.1.10
   Acetaldehyde + CoA + NAD+ <=> Acetyl-CoA + H+ + NADH  (cytosol)
   Genes: WP_000044314.1 or BE27_RS10575 or BE27_RS16970

10. Acetyl-CoA:carbon-dioxide ligase (ADP-forming), EC 6.4.1.2
   Acetyl-CoA + Carboxybiotin-carboxyl-carrier protein => Holocarboxylase (biotin covalent bound to Lys residue of apoC) + Malonyl-CoA  (cytosol)
   Genes: BE27_RS22810 and BE27_RS11380

11. Pyruvate-flavodoxin oxidoreductase (EC 1.2.7.-), EC 1.2.7.1
   Acetyl-CoA + CO2 + Reduced ferredoxin <=> CoA + Oxidized ferredoxin + H+ + Pyruvate  (cytosol)
   Genes: BE27_RS16190

12. pyruvate oxidase, EC 1.2.2.2
   H2O + Pyruvate + Ubiquinone-8 => Acetate + CO2 + Ubiquinol-8  (cytosol)
   Genes: BE27_RS18635

13. acetate kinase, EC 2.7.2.1
   Acetate + ATP <=> Acetyl phosphate + ADP  (cytosol)
   Genes: BE27_RS11480 or WP_000095707.1

14. acylphosphatase (2), EC 3.6.1.7
   Acetyl phosphate + H2O => Acetate + H+ + phosphate  (cytosol)
   Genes: BE27_RS18140

15. Pyrophosphate:acetate phosphotransferase
   Acetate + Diphosphate => Acetyl phosphate + phosphate  (cytosol)
   Genes: WP_000661607.1 or WP_000855388.1 or BE27_RS21145 or BE27_RS22140

16. phosphotransacetylase, EC 2.3.1.8
   Acetyl-CoA + phosphate <=> Acetyl phosphate + CoA  (cytosol)
   Genes: WP_000086712.1 or BE27_RS11475

17. pyruvate oxidase, EC 1.2.3.3
   H+ + O2 + phosphate + Pyruvate => Acetyl phosphate + CO2 + Hydrogen peroxide  (cytosol)
   Genes: WP_000815350.1

18. Formate-hydrogen lyase, EC 1.2.1.2, 1.12.1.2
   Formate + H+ => CO2 + Hydrogen  (cytosol)

19. D-lactate dehydrogenase, EC 1.1.2.4
   D-lactate + Ubiquinone-8 => Pyruvate + Ubiquinol-8  (cytosol)
   Genes: WP_000097390.1 or BE27_RS12330 or BE27_RS16175

20. L-Citramalyl-CoA hydro-lyase
   (3S)-citramalyl-CoA(5-) <=> H2O + itaconyl-CoA(5-)  (cytosol)
   Genes: BE27_RS04255

21. aldehyde dehydrogenase (aminoacetaldehyde, nad[c]), EC 1.2.1.3
   Aminoacetaldehyde + H2O + NAD+ <=> Glycine + 2 H+ + NADH  (cytosol)
   Genes: WP_001075683.1 or WP_000183978.1 or WP_000153502.1

22. (R)-Acetoin racemase
   (R)-Acetoin <=> (S)-Acetoin  (cytosol)
   Genes: BE27_RS05915 or WP_000816280.1

23. 2-Oxogluterate synthase, EC 1.2.4.2, 1.8.1.4, 2.3.1.61
   CO2 + NADH + Succinyl-CoA => 2-Oxoglutarate + CoA + NAD+  (cytosol)
   Genes: BE27_RS20295 or BE27_RS20290

24. alcohol dehydrogenase (glycerol), EC 1.1.1.1
   D-Glyceraldehyde + H+ + NADH <=> Glycerol + NAD+  (cytosol)
   Genes: (BE27_RS16970 or BE27_RS00960 or WP_000737352.1 or BE27_RS15745 or BE27_RS04860 or WP_001440519.1 or WP_001345756.1 or BE27_RS22105) or WP_001058807.1

25. Alcohol Dehydrogenase (L-Lactaldehyde), EC 1.1.1.21, 1.1.1.6
   (S)-lactaldehyde + NAD+ => H+ + methylglyoxal + NADH  (cytosol)
   Genes: WP_001058807.1

26. Lactaldehyde Dehydrogenase, EC 1.2.1.22
   H2O + (S)-lactaldehyde + NAD+ => 2 H+ + L-lactate + NADH  (cytosol)
   Genes: BE27_RS04865

27. S lactate acetaldehyde lyase formate forming
   L-lactate => Acetaldehyde + Formate  (cytosol)
   Genes: BE27_RS00510

28. L-Lactate dehydrogenase, irreversible
   2 Ferricytochrome c + L-lactate => 2 Ferrocytochrome C + 2 H+ + Pyruvate  (cytosol)
   Genes: BE27_RS04770

29. L-Lactate dehydrogenase (ubiquinone), EC 1.1.2.3
   L-lactate + Ubiquinone-8 => Pyruvate + Ubiquinol-8  (cytosol)
   Genes: BE27_RS04770

30. L-Lactate dehydrogenase (menaquinone), EC 1.1.2.3
   L-lactate + Menaquinone 8 => Menaquinol 8 + Pyruvate  (cytosol)
   Genes: BE27_RS04770

31. Lactaldehyde reductase (glycolaldehyde)
   glycolaldehyde + H+ + NADH <=> 1,2-Ethanediol + NAD+  (cytosol)
   Genes: BE27_RS08935 or WP_000013588.1

32. Malic Enzyme (NADP), EC 1.1.1.40
   L-malate + NADP+ => CO2 + NADPH + Pyruvate  (cytosol)
   Genes: WP_000342642.1 or BE27_RS10540

33. Dihydroxyacetone phosphotransferase, EC 2.7.1.121
   glycerone + Phosphoenolpyruvate => Dihydroxyacetone phosphate + Pyruvate  (cytosol)
   Genes: BE27_RS17180 or BE27_RS17180 or BE27_RS17180 or BE27_RS17175 or BE27_RS17180 or BE27_RS17170

34. Methylglyoxal Synthase, EC 4.2.3.3
   Dihydroxyacetone phosphate => methylglyoxal + phosphate  (cytosol)
   Genes: BE27_RS18170 or WP_000424181.1

35. phosphoenolpyruvate carboxylase, EC 4.1.1.31
   CO2 + H2O + Phosphoenolpyruvate => H+ + Oxaloacetate + phosphate  (cytosol)
   Genes: WP_001005579.1 or BE27_RS02730

36. Pyrophosphate:oxaloacetate carboxy-lyase (transphosphorylating)
   Oxaloacetate + Diphosphate => CO2 + Phosphoenolpyruvate + phosphate  (cytosol)
   Genes: WP_000122080.1 or BE27_RS08355

Genes: WP_000286489.1, BE27_RS04255, WP_001075683.1, WP_000183978.1, WP_000153502.1, WP_000044314.1, BE27_RS10575, BE27_RS16970, BE27_RS22810, BE27_RS11380, WP_000168480.1, BE27_RS11480, WP_000095707.1, BE27_RS05915, WP_000816280.1, BE27_RS18140, BE27_RS20295, BE27_RS20290, BE27_RS00960, WP_000737352.1, BE27_RS15745, BE27_RS04860, WP_001440519.1, WP_001345756.1, BE27_RS22105, WP_001058807.1, BE27_RS17180, BE27_RS17175, BE27_RS17170, BE27_RS12330, WP_000097390.1, BE27_RS16175, BE27_RS22665, WP_001052751.1, WP_001013499.1, BE27_RS21975, BE27_RS00510, BE27_RS04865, BE27_RS08935, WP_000013588.1, WP_001237796.1, BE27_RS14880, BE27_RS04770, WP_000342642.1, BE27_RS10540, BE27_RS18170, WP_000424181.1, BE27_RS18465, BE27_RS07210, BE27_RS02755, BE27_RS19085, BE27_RS02750, BE27_RS19080, BE27_RS18470, BE27_RS16190, BE27_RS18635, WP_001005579.1, BE27_RS02730, WP_000661607.1, WP_000855388.1, BE27_RS21145, BE27_RS22140, WP_000122080.1, BE27_RS08355, WP_000086712.1, BE27_RS11475, WP_000815350.1

Subsystem: Pyruvate metabolism